638_or_mb1_mdr_rdr_dp_mb2_lib_bz_fix (JorgeAEP/JorgeEspejel_MasterThesis): TCA cycle
Organism: an organism or community that the file does not name
3 reactions and 2 genes.
The model file names no subsystems; reactions are grouped by the subsystem or pathway that their identifiers have in BiGG, VMH, KEGG or MetaCyc, so a group may be only a fragment of its pathway.

1. Pyruvate carboxylase, EC 6.4.1.1
   ATP + Bicarbonate + Pyruvate → ADP + H+ + Oxaloacetate + Phosphate  (cytosol)
   Genes: PIEJJB_00319

2. Pyruvate dehydrogenase (dihydrolipoamide dehydrogenase) reversible, EC 1.8.1.4
   Dihydrolipoamide + NAD+ → H+ + Lipoamide + NADH  (cytosol)

3. Oxoglutarate dehydrogenase (lipoamide), EC 1.2.4.2
   2-Oxoglutarate + H+ + Lipoamide ⇌ CO2 + S Succinyldihydrolipoamide  (cytosol)
   Genes: PIEJJB_03481

Genes: PIEJJB_03481, PIEJJB_00319